One subsystem of irreversible_cochliobolus_maize_leaf_community (niazchebuet/mazie_CH), a genome-scale metabolic model of an organism or community that the file does not name: 10 reactions and 2 genes.
The model file names no subsystems; reactions are grouped by the subsystem or pathway that their identifiers have in BiGG, VMH, KEGG or MetaCyc, so a group may be only a fragment of its pathway.

reaction | equation | compartment | EC | gene rule | PMID
retinol NAD+ oxidoreductase (fwd) | Retinol + NAD → Retinal + H+ + NADH | mitochondrion | - | GRMZM2G397055 or GRMZM2G379044 | -
retinol NAD+ oxidoreductase (rev) | Retinal + H+ + NADH → Retinol + NAD | mitochondrion | - | GRMZM2G397055 or GRMZM2G379044 | -
retinol NAD+ oxidoreductase (fwd) | Retinol + NAD → Retinal + H+ + NADH | compartment p | - | GRMZM2G397055 or GRMZM2G379044 | -
retinol NAD+ oxidoreductase (rev) | Retinal + H+ + NADH → Retinol + NAD | compartment p | - | GRMZM2G397055 or GRMZM2G379044 | -
retinol NAD+ oxidoreductase (fwd) | Retinol + NAD → Retinal + H+ + NADH | compartment x | - | GRMZM2G397055 or GRMZM2G379044 | -
retinol NAD+ oxidoreductase (rev) | Retinal + H+ + NADH → Retinol + NAD | compartment x | - | GRMZM2G397055 or GRMZM2G379044 | -
retinol NAD+ oxidoreductase (fwd) | Retinol + NAD → Retinal + H+ + NADH | nucleus | - | GRMZM2G397055 or GRMZM2G379044 | -
retinol NAD+ oxidoreductase (rev) | Retinal + H+ + NADH → Retinol + NAD | nucleus | - | GRMZM2G397055 or GRMZM2G379044 | -
retinol NAD+ oxidoreductase (fwd) | Retinol + NAD → Retinal + NADH + H+ | q | - | GRMZM2G397055 or GRMZM2G379044 | -
retinol NAD+ oxidoreductase (rev) | Retinal + NADH + H+ → Retinol + NAD | q | - | GRMZM2G397055 or GRMZM2G379044 | -

Subsystem: Retinol metabolism